A KEGG organism pathway
Organism: Francisella tularensis subsp. holarctica FTT_1 (Prokaryotes > Bacteria > other Gammaproteobacteria > Francisella) (part 5 of 5)
Genes are placed on KEGG's reference pathway by orthology. The organism may not use every step.

Further reactions:
* 2-Polyprenyl-6-methoxy-1,4-benzoquinone <=> 2-Polyprenyl-3-methyl-6-methoxy-1,4-benzoquinone. 2-Polyprenyl-6-methoxy-1,4-benzoquinone + S-Adenosyl-L-methionine <=> 2-Polyprenyl-3-methyl-6-methoxy-1,4-benzoquinone + S-Adenosyl-L-homocysteine (R08774). Catalysed by demethylmenaquinone methyltransferase / 2-methoxy-6-polyprenyl-1,4-benzoquinol methylase: DA46_300.
* 2-Polyprenyl-3-methyl-6-methoxy-1,4-benzoquinone <=> 2-Polyprenyl-3-methyl-5-hydroxy-6-methoxy-1,4-benzoquinone. 2-Polyprenyl-3-methyl-6-methoxy-1,4-benzoquinone + Reduced acceptor + Oxygen <=> 2-Polyprenyl-3-methyl-5-hydroxy-6-methoxy-1,4-benzoquinone + Acceptor + H2O (R08775, EC 1.14.13.-). Catalysed by 3-demethoxyubiquinol 3-hydroxylase: DA46_1814.
* Links Ubiquinol and Ubiquinone. 2 Ubiquinol + Oxygen + 4 H+ <=> 2 Ubiquinone + 2 H2O + 4 H+ (R11325, EC 7.1.1.7). Catalysed by cytochrome bd ubiquinol oxidase subunit I: DA46_529; cytochrome bd ubiquinol oxidase subunit II: cydB (DA46_530), DA46_961.
* Links Ubiquinol and Ubiquinone. 2 Ubiquinol + Oxygen + 8 H+ <=> 2 Ubiquinone + 2 H2O + 8 H+ (R11335, EC 7.1.1.3). Catalysed by cytochrome o ubiquinol oxidase subunit II: cyoA (DA46_527); cytochrome o ubiquinol oxidase subunit I: cyoB (DA46_526).
* meso-2,6-Diaminoheptanedioate <=> UDP-N-acetylmuramoyl-L-alanyl-gamma-D-glutamyl-meso-2,6-diaminopimelate. ATP + UDP-N-acetylmuramoyl-L-alanyl-D-glutamate + meso-2,6-Diaminoheptanedioate <=> ADP + Orthophosphate + UDP-N-acetylmuramoyl-L-alanyl-gamma-D-glutamyl-meso-2,6-diaminopimelate (R02788, EC 6.3.2.13). Catalysed by UDP-N-acetylmuramoyl-L-alanyl-D-glutamate--2,6-diaminopimelate ligase: murE (DA46_205).
* UDP-N-acetylmuramoyl-L-alanyl-gamma-D-glutamyl-meso-2,6-diaminopimelate <=> UDP-N-acetylmuramoyl-L-alanyl-D-glutamyl-6-carboxy-L-lysyl-D-alanyl-D-alanine. ATP + UDP-N-acetylmuramoyl-L-alanyl-gamma-D-glutamyl-meso-2,6-diaminopimelate + D-Alanyl-D-alanine <=> ADP + Orthophosphate + UDP-N-acetylmuramoyl-L-alanyl-D-glutamyl-6-carboxy-L-lysyl-D-alanyl-D-alanine (R04617, EC 6.3.2.10). Catalysed by UDP-N-acetylmuramoyl-tripeptide--D-alanyl-D-alanine ligase: murF (DA46_203).
* UDP-N-acetylmuramoyl-L-alanyl-D-glutamyl-6-carboxy-L-lysyl-D-alanyl-D-alanine <=> Undecaprenyl-diphospho-N-acetylmuramoyl-L-alanyl-D-glutamyl-meso-2,6-diaminopimeloyl-D-alanyl-D-alanine. UDP-N-acetylmuramoyl-L-alanyl-D-glutamyl-6-carboxy-L-lysyl-D-alanyl-D-alanine + di-trans,poly-cis-Undecaprenyl phosphate <=> UMP + Undecaprenyl-diphospho-N-acetylmuramoyl-L-alanyl-D-glutamyl-meso-2,6-diaminopimeloyl-D-alanyl-D-alanine (R05630, EC 2.7.8.13). Catalysed by phospho-N-acetylmuramoyl-pentapeptide-transferase: mraY (DA46_1131).
* Undecaprenyl-diphospho-N-acetylmuramoyl-L-alanyl-D-glutamyl-meso-2,6-diaminopimeloyl-D-alanyl-D-alanine <=> Undecaprenyl-diphospho-N-acetylmuramoyl-(N-acetylglucosamine)-L-alanyl-D-glutamyl-meso-2,6-diaminopimeloyl-D-alanyl-D-alanine. Undecaprenyl-diphospho-N-acetylmuramoyl-L-alanyl-D-glutamyl-meso-2,6-diaminopimeloyl-D-alanyl-D-alanine + UDP-N-acetyl-alpha-D-glucosamine <=> Undecaprenyl-diphospho-N-acetylmuramoyl-(N-acetylglucosamine)-L-alanyl-D-glutamyl-meso-2,6-diaminopimeloyl-D-alanyl-D-alanine + UDP (R05032, EC 2.4.1.227). Catalysed by UDP-N-acetylglucosamine--N-acetylmuramyl-(pentapeptide) pyrophosphoryl-undecaprenol N-acetylglucosamine transferase: murG (DA46_1345).
* Sucrose <=> D-Glucose + D-Fructose. Sucrose + H2O <=> D-Fructose + D-Glucose (R00801, EC 3.2.1.26). Catalysed by beta-fructofuranosidase: DA46_685.
* alpha,alpha-Trehalose <=> D-Glucose. alpha,alpha-Trehalose + H2O <=> 2 D-Glucose (R00010, EC 3.2.1.28). Catalysed by alpha,alpha-trehalase: DA46_1639.
* Indolepyruvate <=> Indole-3-acetaldehyde. Indolepyruvate <=> Indole-3-acetaldehyde + CO2 (R01974, EC 4.1.1.74). Catalysed by indolepyruvate decarboxylase: DA46_736.
* 3-Hydroxyanthranilate <=> Cinnavalininate. 2 3-Hydroxyanthranilate + 4 Oxygen <=> Cinnavalininate + 2 Superoxide + 2 Hydrogen peroxide + 2 H+ (R02670, EC 1.11.1.21). Catalysed by catalase-peroxidase: katG.
* Nicotinate D-ribonucleoside <=> Nicotinate. Nicotinate D-ribonucleoside + Orthophosphate <=> Nicotinate + alpha-D-Ribose 1-phosphate + H+ (R02295, EC 2.4.2.1). Catalysed by purine-nucleoside phosphorylase: deoD.
* NAD+ <=> NADP+. ATP + NAD+ <=> ADP + NADP+ (R00104, EC 2.7.1.23). Catalysed by NAD+ kinase: DA46_54.
* NAD+ <=> NADP+. NADPH + NAD+ <=> NADP+ + NADH (R00112, EC 1.6.1.1). Catalysed by NAD(P) transhydrogenase: DA46_1846.
* dGDP <=> dGTP. dGTP + Pyruvate <=> dGDP + Phosphoenolpyruvate (R01858, EC 2.7.1.40). Catalysed by pyruvate kinase: pyk.
* dGDP <=> dGMP. ATP + dGMP <=> ADP + dGDP (R02090, EC 2.7.4.8). Catalysed by guanylate kinase: gmk.
* dCDP <=> dCMP. ATP + dCMP <=> ADP + dCDP (R01665, EC 2.7.4.25). Catalysed by CMP/dCMP kinase: cmk.
* L-Alanine <=> L-Aspartate. L-Aspartate <=> L-Alanine + CO2 (R00397, EC 4.1.1.12). Catalysed by aspartate 4-decarboxylase: aspD.
* L-Alanine <=> D-Alanine (R00401, EC 5.1.1.1). Catalysed by alanine racemase: alr (DA46_1432).
* Formate <=> CO2. Formate + NAD+ <=> H+ + CO2 + NADH (R00519, EC 1.17.1.9). Catalysed by formate dehydrogenase: DA46_604.
* Indole <=> L-Tryptophan. L-Serine + Indole <=> L-Tryptophan + H2O (R00674, EC 4.2.1.20). Catalysed by tryptophan synthase alpha chain: trpA; tryptophan synthase beta chain: trpB.
* Pyridoxamine phosphate <=> Pyridoxamine. ATP + Pyridoxamine <=> ADP + Pyridoxamine phosphate (R02493, EC 2.7.1.35). Catalysed by pyridoxine kinase: DA46_520.
* Thymidine <=> dTMP. ATP + Thymidine <=> ADP + dTMP (R01567, EC 2.7.1.21). Catalysed by thymidine kinase: DA46_1918.
* 7,8-Diaminononanoate <=> 8-Amino-7-(carboxyamino)nonanoate. 7,8-Diaminononanoate + CO2 <=> 8-Amino-7-(carboxyamino)nonanoate (R12933, EC 6.3.3.3). Catalysed by dethiobiotin synthetase: bioD.
* 3-Hydroxypimeloyl-CoA <=> 3-Oxopimeloyl-CoA. 3-Hydroxypimeloyl-CoA + NAD+ <=> 3-Oxopimeloyl-CoA + NADH + H+ (R05305, EC 1.1.1.35). Catalysed by 3-hydroxyacyl-CoA dehydrogenase: DA46_99.
* 3-Oxopimeloyl-CoA <=> Glutaryl-CoA. 3-Oxopimeloyl-CoA + CoA <=> Glutaryl-CoA + Acetyl-CoA (R05586, EC 2.3.1.16). Catalysed by acetyl-CoA acyltransferase: DA46_100.
* Biotin <=> Biotinyl-5'-AMP. ATP + Biotin <=> Diphosphate + Biotinyl-5'-AMP (R01074, EC 6.3.4.15). Catalysed by BirA family transcriptional regulator, biotin operon repressor / biotin---[acetyl-CoA-carboxylase] ligase: DA46_1162, DA46_1497.
* Biotinyl-5'-AMP <=> Holo-[carboxylase]. Biotinyl-5'-AMP + Apo-[carboxylase] <=> AMP + Holo-[carboxylase] (R05145, EC 6.3.4.15). Catalysed by BirA family transcriptional regulator, biotin operon repressor / biotin---[acetyl-CoA-carboxylase] ligase: DA46_1162, DA46_1497.
* HCO3- <=> CO2. HCO3- + H+ <=> CO2 + H2O (R10092, EC 4.2.1.1). Catalysed by carbonic anhydrase: DA46_1951.
* Maltose <=> D-Glucose. Amylose + n D-Glucose <=> n Maltose (R05196, EC 2.4.1.25). Catalysed by 4-alpha-glucanotransferase: malQ.
* Tetrahydrobiopterin <=> 7,8-Dihydrobiopterin. Tetrahydrobiopterin + NADP+ <=> 7,8-Dihydrobiopterin + NADPH + H+ (R11765, EC 1.5.1.3). Catalysed by dihydrofolate reductase: dfrA.
* L-Ornithine <=> L-Proline. L-Ornithine <=> L-Proline + Ammonia (R00671, EC 4.3.1.12). Catalysed by ornithine cyclodeaminase: DA46_105.
* S-(Hydroxymethyl)glutathione <=> S-Formylglutathione. S-(Hydroxymethyl)glutathione + NAD+ <=> S-Formylglutathione + NADH + H+ (R06983, EC 1.1.1.284). Catalysed by S-(hydroxymethyl)glutathione dehydrogenase / alcohol dehydrogenase: DA46_321.
* 5-Oxoproline <=> L-Glutamate. ATP + 5-Oxoproline + 2 H2O <=> ADP + Orthophosphate + L-Glutamate (R00251, EC 3.5.2.9). Catalysed by 5-oxoprolinase (ATP-hydrolysing) subunit B: DA46_560.
* Propanoate <=> Propanoyl-CoA. ATP + Propanoate + CoA <=> AMP + Diphosphate + Propanoyl-CoA (R00925, EC 6.2.1.1). Catalysed by acetyl-CoA synthetase: DA46_1412.
* Propanoate <=> Propanoyl phosphate. ATP + Propanoate <=> ADP + Propanoyl phosphate (R01353, EC 2.7.2.1). Catalysed by acetate kinase: ackA.
* myo-Inositol 4-phosphate <=> myo-Inositol. myo-Inositol 4-phosphate + H2O <=> myo-Inositol + Orthophosphate (R01186, EC 3.1.3.25). Catalysed by myo-inositol-1(or 4)-monophosphatase: DA46_1657.
* Agmatine <=> N-Carbamoylputrescine. Agmatine + H2O <=> N-Carbamoylputrescine + Ammonia (R01416, EC 3.5.3.12). Catalysed by agmatine deiminase: aih (DA46_191).
* 3,4-Dihydroxymandelaldehyde <=> 3,4-Dihydroxyphenylethyleneglycol. 3,4-Dihydroxyphenylethyleneglycol + NAD+ <=> 3,4-Dihydroxymandelaldehyde + NADH + H+ (R04880, EC 1.1.1.1). Catalysed by S-(hydroxymethyl)glutathione dehydrogenase / alcohol dehydrogenase: DA46_321.
* L-Glutamate 5-semialdehyde <=> L-Glutamate. L-Glutamate 5-semialdehyde + NAD+ + H2O <=> L-Glutamate + NADH + H+ (R00245, EC 1.2.1.88). Catalysed by RHH-type transcriptional regulator, proline utilization regulon repressor / proline dehydrogenase / delta 1-pyrroline-5-carboxylate dehydrogenase: DA46_2006.
* Raffinose <=> Melibiose. Raffinose + H2O <=> Melibiose + D-Fructose (R02410, EC 3.2.1.26). Catalysed by beta-fructofuranosidase: DA46_685.
* Stachyose <=> D-Gal alpha 1->6D-Gal alpha 1->6D-Glucose. Stachyose + H2O <=> D-Gal alpha 1->6D-Gal alpha 1->6D-Glucose + D-Fructose (R03635, EC 3.2.1.26). Catalysed by beta-fructofuranosidase: DA46_685.
* sn-Glycerol 3-phosphate <=> Glycerone phosphate. sn-Glycerol 3-phosphate + NAD+ <=> Glycerone phosphate + NADH + H+ (R00842, EC 1.1.1.94). Catalysed by glycerol-3-phosphate dehydrogenase (NAD(P)+): DA46_334.
* sn-Glycerol 3-phosphate <=> Glycerone phosphate. sn-Glycerol 3-phosphate + NADP+ <=> Glycerone phosphate + NADPH + H+ (R00844, EC 1.1.1.94). Catalysed by glycerol-3-phosphate dehydrogenase (NAD(P)+): DA46_334.
* sn-Glycerol 3-phosphate <=> Glycerol. ATP + Glycerol <=> ADP + sn-Glycerol 3-phosphate (R00847, EC 2.7.1.30). Catalysed by glycerol kinase: glpK (DA46_1099).
* sn-Glycerol 3-phosphate <=> Glycerone phosphate. sn-Glycerol 3-phosphate + FAD <=> Glycerone phosphate + FADH2 (R00848, EC 1.1.5.3). Catalysed by glycerol-3-phosphate dehydrogenase: DA46_973.
* sn-Glycerol 3-phosphate <=> 1-Acyl-sn-glycerol 3-phosphate. Acyl phosphate + sn-Glycerol 3-phosphate <=> 1-Acyl-sn-glycerol 3-phosphate + Orthophosphate (R12241, EC 2.3.1.275). Catalysed by acyl phosphate:glycerol-3-phosphate acyltransferase: plsY (DA46_1969).
* N-Acetyl-D-glucosamine 6-phosphate <=> D-Glucosamine 6-phosphate. N-Acetyl-D-glucosamine 6-phosphate + H2O <=> D-Glucosamine 6-phosphate + Acetate (R02059, EC 3.5.1.25). Catalysed by N-acetylglucosamine-6-phosphate deacetylase: nagA (DA46_2028).
* N-Acetyl-D-glucosamine 6-phosphate <=> N-Acetylmuramic acid 6-phosphate. (R)-Lactate + N-Acetyl-D-glucosamine 6-phosphate <=> N-Acetylmuramic acid 6-phosphate + H2O (R08555, EC 4.2.1.126). Catalysed by N-acetylmuramic acid 6-phosphate etherase: murQ (DA46_411).
* CDP-diacylglycerol <=> Phosphatidylglycerophosphate. CDP-diacylglycerol + sn-Glycerol 3-phosphate <=> CMP + Phosphatidylglycerophosphate (R01801, EC 2.7.8.5). Catalysed by CDP-diacylglycerol---glycerol-3-phosphate 3-phosphatidyltransferase: pgsA (DA46_485).
* Cardiolipin <=> Phosphatidylglycerol. 2 Phosphatidylglycerol <=> Cardiolipin + Glycerol (R07390, EC 2.7.8.-). Catalysed by cardiolipin synthase A/B: cls (DA46_1575), cls (DA46_1576).
* D-Glucose 6-phosphate <=> D-Glucose. ATP + D-Glucose <=> ADP + D-Glucose 6-phosphate (R00299, EC 2.7.1.2). Catalysed by glucokinase: glk; glucokinase: DA46_1221, DA46_1496.
* D-Glucose 6-phosphate <=> D-Fructose 6-phosphate (R00771, EC 5.3.1.9). Catalysed by glucose-6-phosphate isomerase: pgi.
* Glutathione <=> Cys-Gly. Glutathione + H2O <=> Cys-Gly + L-Glutamate (R00494, EC 3.4.19.13). Catalysed by gamma-glutamyltranspeptidase / glutathione hydrolase: ggt (DA46_2049).
* Cys-Gly <=> Glycine + L-Cysteine. Cys-Gly + H2O <=> L-Cysteine + Glycine (R00899, EC 3.4.11.1, 3.4.11.2). Catalysed by leucyl aminopeptidase: DA46_1273, DA46_1685; aminopeptidase N: pepN (DA46_757).
* Glutathione <=> (5-L-Glutamyl)-L-amino acid. Glutathione + L-Amino acid <=> Cys-Gly + (5-L-Glutamyl)-L-amino acid (R01262, EC 2.3.2.2). Catalysed by gamma-glutamyltranspeptidase / glutathione hydrolase: ggt.
* R-S-Glutathione <=> R-S-Cysteinylglycine. R-S-Glutathione + H2O <=> R-S-Cysteinylglycine + L-Glutamate (R03916, EC 2.3.2.2). Catalysed by gamma-glutamyltranspeptidase / glutathione hydrolase: ggt.
* R-S-Cysteinylglycine <=> S-Substituted L-cysteine. R-S-Cysteinylglycine + H2O <=> S-Substituted L-cysteine + Glycine (R04951, EC 3.4.11.1, 3.4.11.2). Catalysed by leucyl aminopeptidase: DA46_1273, DA46_1685; aminopeptidase N: pepN.
* Glutathione disulfide <=> Glutathione. 2 Glutathione + NADP+ <=> Glutathione disulfide + NADPH + H+ (R00115, EC 1.8.1.7). Catalysed by glutathione reductase (NADPH): gor (DA46_1526).
* Glutathione disulfide <=> Glutathione. Hydrogen peroxide + 2 Glutathione <=> Glutathione disulfide + 2 H2O (R00274, EC 1.11.1.9). Catalysed by glutathione peroxidase: DA46_1377.
* L-Asparagine <=> L-Aspartate. L-Asparagine + H2O <=> L-Aspartate + Ammonia (R00485, EC 3.5.1.1). Catalysed by L-asparaginase: ansA (DA46_1147), DA46_1188, DA46_1952; L-asparaginase / beta-aspartyl-peptidase: DA46_1332.
* L-Asparagine <=> L-Aspartate. ATP + L-Aspartate + L-Glutamine + H2O <=> AMP + Diphosphate + L-Asparagine + L-Glutamate (R00578, EC 6.3.5.4). Catalysed by asparagine synthase (glutamine-hydrolysing): asnB (DA46_83).
* ITP <=> IMP. ITP + H2O <=> IMP + Diphosphate (R00720, EC 3.6.1.66). Catalysed by XTP/dITP diphosphohydrolase: rdgB.
* ITP <=> IDP. ATP + IDP <=> ADP + ITP (R00722, EC 2.7.4.6). Catalysed by nucleoside-diphosphate kinase: ndk.
* Ethanol <=> Acetaldehyde. Ethanol + NAD+ <=> Acetaldehyde + NADH + H+ (R00754, EC 1.1.1.1). Catalysed by S-(hydroxymethyl)glutathione dehydrogenase / alcohol dehydrogenase: DA46_321.
* Histamine <=> L-Histidine. L-Histidine <=> Histamine + CO2 (R01167, EC 4.1.1.22). Catalysed by histidine decarboxylase: DA46_1869.
* 2-Oxosuccinamate <=> Oxaloacetate. 2-Oxosuccinamate + H2O <=> Oxaloacetate + Ammonia (R00348, EC 3.5.1.3). Catalysed by omega-amidase: DA46_37.
* Acyl-[acyl-carrier protein] <=> trans-2,3-Dehydroacyl-[acyl-carrier protein]. Acyl-[acyl-carrier protein] + NADP+ <=> trans-2,3-Dehydroacyl-[acyl-carrier protein] + NADPH + H+ (R01404, EC 1.3.1.10). Catalysed by enoyl-[acyl-carrier protein] reductase I: fabI.
* (R)-S-Lactoylglutathione <=> (R)-Lactate. (R)-S-Lactoylglutathione + H2O <=> Glutathione + (R)-Lactate (R01736, EC 3.1.2.6). Catalysed by hydroxyacylglutathione hydrolase: DA46_21.
* Nicotinamide-beta-riboside <=> Nicotinamide. Nicotinamide-beta-riboside + Orthophosphate <=> Nicotinamide + alpha-D-Ribose 1-phosphate (R02294, EC 2.4.2.1). Catalysed by purine-nucleoside phosphorylase: deoD.
* Nicotinamide D-ribonucleotide <=> NAD+. ATP + Nicotinamide D-ribonucleotide <=> Diphosphate + NAD+ (R00137, EC 2.7.7.1). Catalysed by bifunctional NMN adenylyltransferase/nudix hydrolase: DA46_243.
* Nicotinamide D-ribonucleotide <=> Nicotinamide. Nicotinamide D-ribonucleotide + Diphosphate <=> Nicotinamide + 5-Phospho-alpha-D-ribose 1-diphosphate (R01271, EC 2.4.2.12). Catalysed by nicotinamide phosphoribosyltransferase: DA46_104.
* Deoxycytidine <=> Deoxyuridine. Deoxycytidine + H2O <=> Deoxyuridine + Ammonia (R02485, EC 3.5.4.5). Catalysed by cytidine deaminase: cdd.
* Deoxyuridine <=> dUMP. ATP + Deoxyuridine <=> ADP + dUMP (R02099, EC 2.7.1.21). Catalysed by thymidine kinase: DA46_1918.
* Deoxyuridine <=> Uracil. Deoxyuridine + Orthophosphate <=> Uracil + 2-Deoxy-D-ribose 1-phosphate (R02484, EC 2.4.2.3, 2.4.2.1). Catalysed by uridine phosphorylase: DA46_1265; purine-nucleoside phosphorylase: deoD.
* (R)-S-Lactoylglutathione <=> Methylglyoxal. (R)-S-Lactoylglutathione <=> Glutathione + Methylglyoxal (R02530, EC 4.4.1.5). Catalysed by lactoylglutathione lyase: gloA (DA46_2087).
* beta-D-Fructose 6-phosphate <=> alpha-D-Glucose 6-phosphate. alpha-D-Glucose 6-phosphate <=> beta-D-Fructose 6-phosphate (R02740, EC 5.3.1.9). Catalysed by glucose-6-phosphate isomerase: pgi.
* 2-Deoxy-D-ribose 1-phosphate <=> 2-Deoxy-D-ribose 5-phosphate (R02749, EC 5.4.2.7). Catalysed by phosphopentomutase: deoB.
* 2-Deoxy-D-ribose 5-phosphate <=> D-Glyceraldehyde 3-phosphate. 2-Deoxy-D-ribose 5-phosphate <=> D-Glyceraldehyde 3-phosphate + Acetaldehyde (R01066, EC 4.1.2.4). Catalysed by deoxyribose-phosphate aldolase: deoC (DA46_1079).
* 3-Oxoacyl-[acyl-carrier protein] <=> (3R)-3-Hydroxyacyl-[acyl-carrier protein]. (3R)-3-Hydroxyacyl-[acyl-carrier protein] + NADP+ <=> 3-Oxoacyl-[acyl-carrier protein] + NADPH + H+ (R02767, EC 1.1.1.100). Catalysed by 3-oxoacyl-[acyl-carrier protein] reductase: DA46_1529, fabG.
* (3R)-3-Hydroxyacyl-[acyl-carrier protein] <=> trans-2,3-Dehydroacyl-[acyl-carrier protein]. (3R)-3-Hydroxyacyl-[acyl-carrier protein] <=> trans-2,3-Dehydroacyl-[acyl-carrier protein] + H2O (R10208, EC 4.2.1.59). Catalysed by 3-hydroxyacyl-[acyl-carrier-protein] dehydratase: fabZ.
* UDP-N-acetylmuramoyl-L-alanine <=> UDP-N-acetylmuramoyl-L-alanyl-D-glutamate. ATP + UDP-N-acetylmuramoyl-L-alanine + D-Glutamate <=> ADP + Orthophosphate + UDP-N-acetylmuramoyl-L-alanyl-D-glutamate (R02783, EC 6.3.2.9). Catalysed by UDP-N-acetylmuramoylalanine--D-glutamate ligase: murD (DA46_1132).
* UDP-N-acetylmuramoyl-L-alanyl-gamma-D-glutamyl-L-lysine <=> UDPMurNAc(oyl-L-Ala-D-gamma-Glu-L-Lys-D-Ala-D-Ala). ATP + UDP-N-acetylmuramoyl-L-alanyl-gamma-D-glutamyl-L-lysine + D-Alanyl-D-alanine <=> ADP + Orthophosphate + UDPMurNAc(oyl-L-Ala-D-gamma-Glu-L-Lys-D-Ala-D-Ala) (R04573, EC 6.3.2.10). Catalysed by UDP-N-acetylmuramoyl-tripeptide--D-alanyl-D-alanine ligase: murF.
* UDPMurNAc(oyl-L-Ala-D-gamma-Glu-L-Lys-D-Ala-D-Ala) <=> MurAc(oyl-L-Ala-D-gamma-Glu-L-Lys-D-Ala-D-Ala)-diphospho-undecaprenol. UDPMurNAc(oyl-L-Ala-D-gamma-Glu-L-Lys-D-Ala-D-Ala) + di-trans,poly-cis-Undecaprenyl phosphate <=> UMP + MurAc(oyl-L-Ala-D-gamma-Glu-L-Lys-D-Ala-D-Ala)-diphospho-undecaprenol (R05629, EC 2.7.8.13). Catalysed by phospho-N-acetylmuramoyl-pentapeptide-transferase: mraY.
* MurAc(oyl-L-Ala-D-gamma-Glu-L-Lys-D-Ala-D-Ala)-diphospho-undecaprenol <=> Undecaprenyl-diphospho-N-acetylmuramoyl-(N-acetylglucosamine)-L-alanyl-gamma-D-glutamyl-L-lysyl-D-alanyl-D-alanine. MurAc(oyl-L-Ala-D-gamma-Glu-L-Lys-D-Ala-D-Ala)-diphospho-undecaprenol + UDP-N-acetyl-alpha-D-glucosamine <=> Undecaprenyl-diphospho-N-acetylmuramoyl-(N-acetylglucosamine)-L-alanyl-gamma-D-glutamyl-L-lysyl-D-alanyl-D-alanine + UDP (R05662, EC 2.4.1.227). Catalysed by UDP-N-acetylglucosamine--N-acetylmuramyl-(pentapeptide) pyrophosphoryl-undecaprenol N-acetylglucosamine transferase: murG.
* XTP <=> Xanthosine 5'-phosphate. XTP + H2O <=> Xanthosine 5'-phosphate + Diphosphate (R02720, EC 3.6.1.66). Catalysed by XTP/dITP diphosphohydrolase: rdgB.
* Pantetheine <=> Pantetheine 4'-phosphate. ATP + Pantetheine <=> ADP + Pantetheine 4'-phosphate (R02971, EC 2.7.1.33). Catalysed by type III pantothenate kinase: coaX.
* UDP-N-acetylmuramoyl-L-alanine <=> UDP-N-acetylmuramate. ATP + UDP-N-acetylmuramate + L-Alanine <=> ADP + Orthophosphate + UDP-N-acetylmuramoyl-L-alanine (R03193, EC 6.3.2.8). Catalysed by UDP-N-acetylmuramate--alanine ligase: murC (DA46_544).
* Carbamate <=> Carbamoyl phosphate. ATP + Carbamate <=> ADP + Carbamoyl phosphate (R01395, EC 6.3.5.5). Catalysed by carbamoyl-phosphate synthase large subunit: carB; carbamoyl-phosphate synthase small subunit: carA.
* L-Selenocysteine <=> L-Alanine + Hydrogen selenide. L-Selenocysteine + Reduced acceptor <=> Hydrogen selenide + L-Alanine + Acceptor (R03599, EC 4.4.1.16). Catalysed by cysteine desulfurase / selenocysteine lyase: sufS (DA46_1438).
* Glutaminyl-tRNA <=> L-Glutamine. ATP + L-Glutamine + tRNA(Gln) <=> AMP + Diphosphate + Glutaminyl-tRNA (R03652, EC 6.1.1.18). Catalysed by glutaminyl-tRNA synthetase: glnS (DA46_1129).
* Phylloquinone <=> Phylloquinol. Phylloquinone + NADH + H+ <=> Phylloquinol + NAD+ (R03816, EC 1.6.5.2). Catalysed by NAD(P)H dehydrogenase (quinone): DA46_2138, wrbA.
* Glutaminyl-tRNA <=> L-Glutamyl-tRNA(Gln). Glutaminyl-tRNA + L-Glutamate + Orthophosphate + ADP <=> L-Glutamyl-tRNA(Gln) + L-Glutamine + ATP + H2O (R03905, EC 6.3.5.7). Catalysed by aspartyl-tRNA(Asn)/glutamyl-tRNA(Gln) amidotransferase subunit A: gatA (DA46_882); aspartyl-tRNA(Asn)/glutamyl-tRNA(Gln) amidotransferase subunit B: gatB (DA46_883); aspartyl-tRNA(Asn)/glutamyl-tRNA(Gln) amidotransferase subunit C: gatC (DA46_881).
* O-1-Alk-1-enyl-2-acyl-sn-glycero-3-phosphoethanolamine <=> 1-Alkenyl-2-acylglycerol. O-1-Alk-1-enyl-2-acyl-sn-glycero-3-phosphoethanolamine + H2O <=> 1-Alkenyl-2-acylglycerol + Ethanolamine phosphate (R07381, EC 3.1.4.3). Catalysed by phospholipase C: DA46_564.
* L-Selenomethionine <=> Selenomethionyl-tRNA(Met). ATP + L-Selenomethionine + tRNA(Met) <=> AMP + Diphosphate + Selenomethionyl-tRNA(Met) (R04773, EC 6.1.1.10). Catalysed by methionyl-tRNA synthetase: metG (DA46_260).
* trans-3-Chloroallyl aldehyde <=> trans-3-Chloro-2-propene-1-ol. trans-3-Chloro-2-propene-1-ol + NAD+ <=> trans-3-Chloroallyl aldehyde + NADH + H+ (R05233, EC 1.1.1.1). Catalysed by S-(hydroxymethyl)glutathione dehydrogenase / alcohol dehydrogenase: DA46_321.
* cis-3-Chloroallyl aldehyde <=> cis-3-Chloro-2-propene-1-ol. cis-3-Chloro-2-propene-1-ol + NAD+ <=> cis-3-Chloroallyl aldehyde + NADH + H+ (R05234, EC 1.1.1.1). Catalysed by S-(hydroxymethyl)glutathione dehydrogenase / alcohol dehydrogenase: DA46_321.
* (R)-Lipoate <=> Lipoyl-AMP. ATP + (R)-Lipoate <=> Diphosphate + Lipoyl-AMP (R07770, EC 6.3.1.20). Catalysed by lipoate---protein ligase: DA46_1839.
* (S)-2-Aminobutanoate <=> 2-Oxobutanoate. (S)-2-Aminobutanoate + 2-Oxoglutarate <=> 2-Oxobutanoate + L-Glutamate (R10991, EC 2.6.1.42). Catalysed by branched-chain amino acid aminotransferase: ilvE.
* (S)-2-Aminobutanoate <=> gamma-L-Glutamyl-L-2-aminobutyrate. ATP + L-Glutamate + (S)-2-Aminobutanoate <=> ADP + Orthophosphate + gamma-L-Glutamyl-L-2-aminobutyrate (R10993, EC 6.3.2.2). Catalysed by glutamate---cysteine ligase: gshA.
* gamma-L-Glutamyl-L-2-aminobutyrate <=> Ophthalmate. ATP + gamma-L-Glutamyl-L-2-aminobutyrate + Glycine <=> ADP + Orthophosphate + Ophthalmate (R10994, EC 6.3.2.3). Catalysed by glutathione synthase: gshB.
* (R)-Lipoate <=> Enzyme N6-(lipoyl)lysine. ATP + (R)-Lipoate + [Lipoyl-carrier protein]-L-lysine <=> Protein N6-(lipoyl)lysine + AMP + Diphosphate (R11143, EC 6.3.1.20). Catalysed by lipoate---protein ligase: DA46_1839.
* H. pylori KDO2-lipid IVA <=> Stearoyl-KDO2-lipid IVA. Octadecanoyl-[acyl-carrier protein] + H. pylori KDO2-lipid IVA <=> Stearoyl-KDO2-lipid IVA + Acyl-carrier protein (R12193, EC 2.3.1.-). Catalysed by Kdo2-lipid IVA lauroyltransferase/acyltransferase: DA46_550, DA46_551.
* Acyl-[acyl-carrier protein] <=> Acyl phosphate. Acyl-[acyl-carrier protein] + Orthophosphate <=> Acyl phosphate + Acyl-carrier protein (R12240, EC 2.3.1.274). Catalysed by phosphate acyltransferase: plsX (DA46_1647).
* (R)-Lipoate <=> Lipoylprotein. ATP + (R)-Lipoate + Glycine cleavage system H <=> Lipoylprotein + AMP + Diphosphate (R12433, EC 6.3.1.20). Catalysed by lipoate---protein ligase: DA46_1839.
* Dihydrolipoate <=> Dihydrolipoyl-AMP. ATP + Dihydrolipoate <=> Dihydrolipoyl-AMP + Diphosphate (R12434). Catalysed by lipoate---protein ligase: DA46_1839.
* Acyl-[acyl-carrier protein] + Malonyl-[acyl-carrier protein] <=> 3-Oxoacyl-[acyl-carrier protein] + CO2 + Acyl-carrier protein (R02768, EC 2.3.1.179). Catalysed by 3-oxoacyl-[acyl-carrier-protein] synthase II: fabF.

Other genes on the map:
* DA46_128: fatty acid desaturase family protein [K00507; EC 1.14.19.1]
* DA46_994: fatty acid desaturase family protein [K00507; EC 1.14.19.1]
* atpB (DA46_924): ATP synthase F0, A subunit [K02108]
* atpF (DA46_926): ATP synthase F0, B subunit [K02109]
* atpE (DA46_925): ATP synthase F0, C subunit [K02110]
* atpA (DA46_928): ATP synthase F1, alpha subunit [K02111; EC 7.1.2.2, 7.2.2.1]
* atpD (DA46_930): ATP synthase F1, beta subunit [K02112; EC 7.1.2.2, 7.2.2.1]
* atpH (DA46_927): ATP synthase F1, delta subunit [K02113]
* atpC (DA46_931): ATP synthase F1, epsilon subunit [K02114]
* atpG (DA46_929): ATP synthase F1, gamma subunit [K02115]
* cyoC (DA46_525): cytochrome o ubiquinol oxidase, subunit III [K02299]
* cyoD (DA46_524): cytochrome o ubiquinol oxidase subunit IV [K02300]
* DA46_1211: penicillin binding transpeptidase domain protein [K03587; EC 3.4.16.4]
* DA46_1746: pyridine nucleotide-disulfide oxidoreductase family protein [K03885; EC 1.6.5.9]
* DA46_1738: D-alanyl-D-alanine carboxypeptidase family protein [K07258; EC 3.4.16.4]
* dacB (DA46_1242): D-alanyl-D-alanine carboxypeptidase/D-alanyl-D-alanine-endopeptidase [K07259; EC 3.4.16.4, 3.4.21.-]
* dacB (DA46_1751): D-alanyl-D-alanine carboxypeptidase/D-alanyl-D-alanine-endopeptidase [K07259; EC 3.4.16.4, 3.4.21.-]
* DA46_1798: D-alanyl-D-alanine carboxypeptidase family protein [K07260; EC 3.4.17.14]
* DA46_1743: glycosyl hydrolase family 31 protein [K15922; EC 3.2.1.199]
* DA46_1745: glycosyl hydrolases 31 family protein [K15922; EC 3.2.1.199]
* DA46_891: iucA / IucC family protein [K28702; EC 6.3.2.-]

Name of this pathway: Metabolic pathways - Francisella tularensis subsp. holarctica FTT_1
KEGG pathway ftc01100

Modules complete in this genome:
* Valine/isoleucine biosynthesis, pyruvate => valine / 2-oxobutanoate => isoleucine (M00019)
* Serine biosynthesis, glycerate-3P => serine (M00020)
* Shikimate pathway, phosphoenolpyruvate + erythrose-4P => chorismate (M00022)
* Tryptophan biosynthesis, chorismate => tryptophan (M00023)
* De novo purine biosynthesis, PRPP + glutamine => IMP (M00048)
* Adenine ribonucleotide biosynthesis, IMP => ADP,ATP (M00049)
* Guanine ribonucleotide biosynthesis, IMP => GDP,GTP (M00050)
* Pyrimidine ribonucleotide biosynthesis, UMP => UDP/UTP,CDP/CTP (M00052)
* Deoxyribonucleotide biosynthesis, ADP/GDP/CDP/UDP => dATP/dGTP/dCTP/dUTP (M00053)
* beta-Oxidation, acyl-CoA synthesis (M00086)
* CMP-KDO biosynthesis, ribulose-5P => CMP-KDO (M00063)
* NADH:quinone oxidoreductase, prokaryotes (M00144)
* Succinate dehydrogenase, prokaryotes (M00149)
* Citrate cycle, first carbon oxidation, oxaloacetate => 2-oxoglutarate (M00010)
* Citrate cycle, second carbon oxidation, 2-oxoglutarate => oxaloacetate (M00011)
* Glycolysis, core module involving three-carbon compounds (M00002)
* Gluconeogenesis, oxaloacetate => fructose-6P (M00003)
* PRPP biosynthesis, ribose-5P => PRPP (M00005)
* Glutathione biosynthesis, glutamate => glutathione (M00118)
* Pentose phosphate pathway, non-oxidative phase, fructose-6P => ribose-5P (M00007)
* Citrate cycle (TCA cycle, Krebs cycle) (M00009)
* Threonine biosynthesis, aspartate => homoserine => threonine (M00018)
* Coenzyme A biosynthesis, pantothenate => CoA (M00120)
* Biotin biosynthesis, pimeloyl-ACP/CoA => biotin (M00123)
* UDP-Glc biosynthesis, Glc => UDP-Glc (M00549)
* Glycine cleavage system (M00621)
* Galactose degradation, Leloir pathway, galactose => alpha-D-glucose-1P (M00632)
* Cytochrome o ubiquinol oxidase (M00417)
* UDP-Gal biosynthesis, Gal => UDP-Gal (M00554)
* Pimeloyl-ACP biosynthesis, BioC-BioH pathway, malonyl-ACP => pimeloyl-ACP (M00572)
* F-type ATPase, prokaryotes and chloroplasts (M00157)
* Phosphate acetyltransferase-acetate kinase pathway, acetyl-CoA => acetate (M00579)
* Fatty acid biosynthesis, initiation (M00082)
* Fatty acid biosynthesis, elongation (M00083)
* Pyruvate oxidation, pyruvate => acetyl-CoA (M00307)
* Phosphatidylethanolamine (PE) biosynthesis, PA => PS => PE (M00093)
* Glycogen degradation, glycogen => glucose-6P (M00855)
* Glycogen biosynthesis, glucose-1P => glycogen/starch (M00854)
* Lipoic acid biosynthesis, plants and bacteria, octanoyl-ACP => dihydrolipoyl-E2/H (M00881)
* Pyrimidine deoxyribonucleotide biosynthesis, UDP => dTTP (M00938)
* Proline degradation, proline => glutamate (M00970)
* UDP-GlcNAc biosynthesis, prokaryotes, Fru-6P => UDP-GlcNAc (M00909)
* Pyridoxal phosphate biosynthesis, R5P + glyceraldehyde-3P + glutamine => pyridoxal-P (M00916)
* UDP-MurNAc biosynthesis, Fru-6P => UDP-MurNAc (M00995)
* UDP-GalNAcA biosynthesis, UDP-GlcNAc => UDP-GalNAcA (M01036)
* Rhizoferrin biosynthesis, ornithine + citrate => rhizoferrin (M01057)
* GDP-Man biosynthesis, Fru-6P => GDP-Man (M01000)

Related pathways:
* Glycolysis / Gluconeogenesis; Citrate cycle (TCA cycle); Pentose phosphate pathway; Pentose and glucuronate interconversions; Fructose and mannose metabolism; Galactose metabolism; Fatty acid biosynthesis; Fatty acid degradation; Ubiquinone and other terpenoid-quinone biosynthesis; Oxidative phosphorylation; Arginine biosynthesis; Purine metabolism; Pyrimidine metabolism; Alanine, aspartate and glutamate metabolism; Glycine, serine and threonine metabolism; Monobactam biosynthesis; Cysteine and methionine metabolism; Valine, leucine and isoleucine degradation; Valine, leucine and isoleucine biosynthesis; Lysine biosynthesis; Lysine degradation; Arginine and proline metabolism; Tyrosine metabolism; Phenylalanine metabolism; Benzoate degradation; Tryptophan metabolism; Phenylalanine, tyrosine and tryptophan biosynthesis; Novobiocin biosynthesis; beta-Alanine metabolism; Taurine and hypotaurine metabolism; Selenocompound metabolism; Cyanoamino acid metabolism; D-Amino acid metabolism; Glutathione metabolism; Starch and sucrose metabolism; Amino sugar and nucleotide sugar metabolism; Streptomycin biosynthesis; Polyketide sugar unit biosynthesis; Acarbose and validamycin biosynthesis; Lipopolysaccharide biosynthesis; O-Antigen nucleotide sugar biosynthesis; Peptidoglycan biosynthesis; Glycerolipid metabolism; Inositol phosphate metabolism; Glycerophospholipid metabolism; alpha-Linolenic acid metabolism; Pyruvate metabolism; Chloroalkane and chloroalkene degradation; Naphthalene degradation; Glyoxylate and dicarboxylate metabolism; Nitrotoluene degradation; Propanoate metabolism; Butanoate metabolism; C5-Branched dibasic acid metabolism; One carbon pool by folate; Methane metabolism; Carbon fixation by Calvin cycle; Other carbon fixation pathways; Thiamine metabolism; Riboflavin metabolism; Vitamin B6 metabolism; Nicotinate and nicotinamide metabolism; Pantothenate and CoA biosynthesis; Biotin metabolism; Lipoic acid metabolism; Folate biosynthesis; Porphyrin metabolism; Terpenoid backbone biosynthesis; Pinene, camphor and geraniol degradation; Nitrogen metabolism; Sulfur metabolism; Biosynthesis of various plant secondary metabolites; Biosynthesis of unsaturated fatty acids
